One subsystem of AGORA2 Bordetella hinzii OH87 BAL007II, a genome-scale metabolic model of Bordetella hinzii OH87 BAL007II, version 2.01: 10 reactions and 12 genes.

- 2,5-Dioxopentanoate + H2O + NADP+ <=> 2-Oxoglutarate + 2 H+ + NADPH in the cytosol. 2,5-dioxopentanoate:NADP+ 5-oxidoreductase (EC 1.2.1.3, 1.2.1.26), encoded by g.240068.CDS.4162.
- D-ribulose 5-phosphate(2-) <=> D-Arabinose 5-phosphate in the cytosol. arabinose-5-phosphate isomerase (EC 5.3.1.13), encoded by g.240068.CDS.3985.
- D-Arabinose + ATP <=> ADP + D-Arabinose 5-phosphate + H+ in the cytosol. ATP:D-arabinose 5-phosphotransferase, encoded by g.240068.CDS.3787.
- L-arabinitol + NADP+ <=> L-arabinose + H+ + NADPH in the cytosol. L-arabinitol:NADP oxidoreductase (EC 1.1.1.21), encoded by g.240068.CDS.678.
- L-arabinose <=> L-Ribulose in the cytosol. L-arabinose isomerase (EC 5.3.1.4), encoded by g.240068.CDS.21.
- 2-Dehydro-3-deoxy-D-gluconate + ATP => 2-Dehydro-3-deoxy-D-gluconate 6-phosphate + ADP + H+ in the cytosol. 2-dehydro-3-deoxygluconokinase (EC 2.7.1.178, 2.7.1.45), encoded by g.240068.CDS.2508.
- D-ribose <=> D-ribulose in the cytosol. D ribose aldose ketose isomerase, encoded by g.240068.CDS.1614.
- L-Xylulose 1-phosphate => Dihydroxyacetone phosphate + glycolaldehyde in the cytosol. Rhamnulose-1-phosphate aldolase (xylulose-1-phosphate) (EC 4.1.2.19), encoded by g.240068.CDS.3351.
- H2O + 2 NAD+ + UDPglucose <=> 3 H+ + 2 NADH + UDP-D-glucuronate in the cytosol. UDPglucoseNAD+ oxidoreductase (EC 1.1.1.22), encoded by g.240068.CDS.2899 or g.240068.CDS.1884.
- aldehydo-D-xylose <=> D-xylulose in the cytosol. xylose isomerase (EC 5.3.1.5), encoded by g.240068.CDS.831 or g.240068.CDS.1872.

Subsystem: Pentose and glucuronate interconversions